AGORA2 Enterococcus faecium UAA431: Tyrosine metabolism
Organism: Enterococcus faecium UAA431
5 reactions and 8 genes.

reaction | equation | compartment | EC | gene rule | PMID
3HLYTCL: 3-Hydroxy-L-Tyrosine Carboxy-Lyase | L-dopa + H+ -> CO2 + Dopamine | cytosol | 4.1.1.28 | 1158639.3.321.peg or 1158639.3.386.peg | -
PPND: prephenate dehydrogenase | NAD+ + Prephenate -> 3-(4-hydroxyphenyl)pyruvate + CO2 + NADH | cytosol | 1.3.1.12 | 1158639.3.2088_15.peg | -
TYRTA: Tyrosine Transaminase | 2-Oxoglutarate + L-tyrosine <-> 3-(4-hydroxyphenyl)pyruvate + L-glutamate | cytosol | 2.6.1.1, 2.6.1.5, 2.6.1.57, 2.6.1.9 | 1158639.3.1021_21.peg or 1158639.3.1170_21.peg or 1158639.3.1348_21.peg or 1158639.3.1514_21.peg | -
PPND2: PrephenateNADP+ oxidoreductase(decarboxylating) | NADP+ + Prephenate -> 3-(4-hydroxyphenyl)pyruvate + CO2 + NADPH | cytosol | 1.3.1.13 | UIY_RS15150 | -
TYRCBOX: L-Tyrosine Carboxy-Lyase | H+ + L-tyrosine -> CO2 + Tyramine | cytosol | 4.1.1.25, 4.1.1.28 | 1158639.3.321.peg or 1158639.3.386.peg | -

Genes: 1158639.3.321.peg, 1158639.3.386.peg, 1158639.3.2088_15.peg, UIY_RS15150, 1158639.3.1021_21.peg, 1158639.3.1170_21.peg, 1158639.3.1348_21.peg, 1158639.3.1514_21.peg